One subsystem of SGB_008 (petemeng/metagenomics-best-practices), a genome-scale metabolic model of an organism or community that the file does not name: 3 reactions.
The model file names no subsystems; reactions are grouped by the subsystem or pathway that their identifiers have in BiGG, VMH, KEGG or MetaCyc, so a group may be only a fragment of its pathway.

1. acetyl-CoA:2-oxoglutarate C-acetyltransferase (thioester-hydrolysing, carboxymethyl forming), EC 2.3.3.14
   H+ + CoA + Homocitrate <=> H2O + 2-Oxoglutarate + Acetyl-CoA  (cytosol)

2. 2-Hydroxybutane-1,2,4-tricarboxylate hydro-lyase, EC 4.2.1.114
   Homocitrate <=> H2O + cis-Homoaconitate  (cytosol)

3. Homoisocitrate hydro-lyase, EC 4.2.1.114
   Homoisocitrate <=> H2O + cis-Homoaconitate  (cytosol)

Subsystem: Lysine biosynthesis